output_orthofinder_from_IAI1 (PaulineGHG/aucomana): N10-formyl-tetrahydrofolate biosynthesis
Organism: an organism or community that the file does not name
7 reactions and 8 genes.

1. homocysteine-N5-methyltetrahydrofolate transmethylase, B12-dependent (HOMOCYSMETB12-RXN)
   L-homocysteine + a 5-methyltetrahydrofolate -> L-methionine + a tetrahydrofolate  (cytosol)
   Genes: SF4085

2. aminomethyltransferase, tetrahydrofolate-dependent (GCVMULTI-RXN)
   glycine + a tetrahydrofolate + NAD+ <-> a 5,10-methylenetetrahydrofolate + ammonium + CO2 + NADH  (cytosol)
   Genes: (SF2889) or (SF2891)

3. serine hydroxymethyltransferase (GLYOHMETRANS-RXN)
   L-serine + a tetrahydrofolate <-> a 5,10-methylenetetrahydrofolate + glycine + H2O  (cytosol)
   Genes: SF2598

4. bifunctional 5,10-methylene-tetrahydrofolate dehydrogenase and 5,10-methylene-tetrahydrofolate cyclohydrolase (METHYLENETHFDEHYDROG-NADP-RXN)
   a 5,10-methylenetetrahydrofolate + NADP+ <-> a 5,10-methenyltetrahydrofolate + NADPH  (cytosol)
   Genes: SF0460

5. bifunctional 5,10-methylene-tetrahydrofolate dehydrogenase and 5,10-methylene-tetrahydrofolate cyclohydrolase (METHENYLTHFCYCLOHYDRO-RXN)
   a 5,10-methenyltetrahydrofolate + H2O <-> an N10-formyltetrahydrofolate + H+  (cytosol)
   Genes: SF0460

6. thymidylate synthetase (THYMIDYLATESYN-RXN)
   a 5,10-methylenetetrahydrofolate + dUMP -> dTMP + a 7,8-dihydrofolate  (cytosol)
   Genes: SF2837

7. dihydrofolate reductase (DIHYDROFOLATEREDUCT-RXN)
   a 7,8-dihydrofolate + NADPH + H+ -> a tetrahydrofolate + NADP+  (cytosol)
   Genes: (SF0045) or (SF1627)

Genes: SF0045, SF1627, SF2889, SF2891, SF2598, SF4085, SF0460, SF2837